phe_o2 (SBRG/MetPath): Purine and Pyrimidine Biosynthesis
Organism: Escherichia coli str. K-12 substr. MG1655
25 reactions and 22 genes.

1. Phosphoribosylaminoimidazole carboxylase (mutase rxn) (AIRC3), EC 5.4.99.18
   5-amino-1-(5-phospho-D-ribosyl)imidazole-4-carboxylate ⇌ 5-phosphoribosyl-5-carboxyaminoimidazole  (cytosol)
   Genes: purE [b0523]

2. Aspartate carbamoyltransferase (ASPCT), EC 2.1.3.2
   L-Aspartate + Carbamoyl phosphate → N-Carbamoyl-L-aspartate + H+ + Phosphate  (cytosol)
   Genes: (pyrI [b4244] and pyrB [b4245]) or pyrB [b4245]

3. Dihydroorotase (DHORTS), EC 3.5.2.3
   (S)-Dihydroorotate + H2O ⇌ N-Carbamoyl-L-aspartate + H+  (cytosol)
   Genes: pyrC [b1062]

4. CTP synthase (glutamine) (CTPS2), EC 6.3.4.2
   ATP + L-Glutamine + H2O + UTP → ADP + CTP + L-Glutamate + 2 H+ + Phosphate  (cytosol)
   Genes: pyrG [b2780]

5. Dihydoorotic acid dehydrogenase (quinone8) (DHORD2)
   (S)-Dihydroorotate + Ubiquinone-8 → Orotate + Ubiquinol-8  (cytosol)
   Genes: pyrD [b0945]

6. Orotate phosphoribosyltransferase (ORPT), EC 2.4.2.10
   Orotidine 5'-phosphate + Diphosphate ⇌ Orotate + 5-Phospho-alpha-D-ribose 1-diphosphate  (cytosol)
   Genes: pyrE [b3642]

7. Glutamine phosphoribosyldiphosphate amidotransferase (GLUPRT), EC 2.4.2.14
   L-Glutamine + H2O + 5-Phospho-alpha-D-ribose 1-diphosphate → L-Glutamate + Diphosphate + 5-Phospho-beta-D-ribosylamine  (cytosol)
   Genes: purF [b2312]

8. Phosphoribosylglycinamide synthase (PRAGSr), EC 6.3.4.13
   ATP + Glycine + 5-Phospho-beta-D-ribosylamine ⇌ ADP + N1-(5-Phospho-D-ribosyl)glycinamide + H+ + Phosphate  (cytosol)
   Genes: purD [b4005]

9. Phosphoribosylglycinamide formyltransferase (GARFT), EC 2.1.2.2
   10-Formyltetrahydrofolate + N1-(5-Phospho-D-ribosyl)glycinamide ⇌ N2-Formyl-N1-(5-phospho-D-ribosyl)glycinamide + H+ + 5,6,7,8-Tetrahydrofolate  (cytosol)
   Genes: purN [b2500]

10. Phosphoribosylformylglycinamidine synthase (PRFGS), EC 6.3.5.3
   ATP + N2-Formyl-N1-(5-phospho-D-ribosyl)glycinamide + L-Glutamine + H2O → ADP + 2-(Formamido)-N1-(5-phospho-D-ribosyl)acetamidine + L-Glutamate + H+ + Phosphate  (cytosol)
   Genes: purL [b2557]

11. Phosphoribosylaminoimidazole synthase (PRAIS), EC 6.3.3.1
   ATP + 2-(Formamido)-N1-(5-phospho-D-ribosyl)acetamidine → ADP + 5-amino-1-(5-phospho-D-ribosyl)imidazole + 2 H+ + Phosphate  (cytosol)
   Genes: purM [b2499]

12. Phosphoribosylaminoimidazole carboxylase (AIRC2), EC 6.3.4.18
   5-amino-1-(5-phospho-D-ribosyl)imidazole + ATP + Bicarbonate → 5-phosphoribosyl-5-carboxyaminoimidazole + ADP + H+ + Phosphate  (cytosol)
   Genes: purK [b0522]

13. Phosphoribosylaminoimidazolecarboxamide formyltransferase (AICART), EC 2.1.2.3
   10-Formyltetrahydrofolate + 5-Amino-1-(5-Phospho-D-ribosyl)imidazole-4-carboxamide ⇌ 5-Formamido-1-(5-phospho-D-ribosyl)imidazole-4-carboxamide + 5,6,7,8-Tetrahydrofolate  (cytosol)
   Genes: purH [b4006]

14. IMP cyclohydrolase (IMPC), EC 2.1.2.3, 3.5.4.10
   H2O + IMP ⇌ 5-Formamido-1-(5-phospho-D-ribosyl)imidazole-4-carboxamide  (cytosol)
   Genes: purH [b4006]

15. GAR transformylase-T (GART), EC 2.1.2, 2.1.2.-
   ATP + Formate + N1-(5-Phospho-D-ribosyl)glycinamide → ADP + N2-Formyl-N1-(5-phospho-D-ribosyl)glycinamide + H+ + Phosphate  (cytosol)
   Genes: purT [b1849]

16. Dihydroorotic acid (menaquinone-8) (DHORD5)
   (S)-Dihydroorotate + Menaquinone 8 → Menaquinol 8 + Orotate  (cytosol)
   Genes: pyrD [b0945]

17. Orotidine-5'-phosphate decarboxylase (OMPDC), EC 4.1.1.23
   H+ + Orotidine 5'-phosphate → CO2 + UMP  (cytosol)
   Genes: pyrF [b1281]

18. Phosphoribosylaminoimidazolesuccinocarboxamide synthase (PRASCSi), EC 6.3.2.6
   5-amino-1-(5-phospho-D-ribosyl)imidazole-4-carboxylate + L-Aspartate + ATP → (S)-2-[5-Amino-1-(5-phospho-D-ribosyl)imidazole-4-carboxamido]succinate + ADP + H+ + Phosphate  (cytosol)
   Genes: purC [b2476]

19. Adenylosuccinate lyase (ADSL2r), EC 4.3.2.2
   (S)-2-[5-Amino-1-(5-phospho-D-ribosyl)imidazole-4-carboxamido]succinate ⇌ 5-Amino-1-(5-Phospho-D-ribosyl)imidazole-4-carboxamide + Fumarate  (cytosol)
   Genes: purB [b1131]

20. Adenylsuccinate lyase (ADSL1r), EC 4.3.2.2
   N6-(1,2-Dicarboxyethyl)-AMP ⇌ AMP + Fumarate  (cytosol)
   Genes: purB [b1131]

21. Fumarate dependent DHORD (DHORDfum), EC 1.3.98.1
   (S)-Dihydroorotate + Fumarate → Orotate + Succinate  (cytosol)

22. Adenylosuccinate synthase (ADSS), EC 6.3.4.4
   L-Aspartate + GTP + IMP → N6-(1,2-Dicarboxyethyl)-AMP + GDP + 2 H+ + Phosphate  (cytosol)
   Genes: purA [b4177]

23. GMP reductase (GMPR), EC 1.7.1.7
   GMP + 2 H+ + NADPH → IMP + NADP+ + Ammonium  (cytosol)
   Genes: guaC [b0104]

24. IMP dehydrogenase (IMPD), EC 1.1.1.205
   H2O + IMP + NAD+ → H+ + NADH + Xanthosine 5'-phosphate  (cytosol)
   Genes: guaB [b2508]

25. GMP synthase (GMPS2), EC 6.3.5.2
   ATP + L-Glutamine + H2O + Xanthosine 5'-phosphate → AMP + L-Glutamate + GMP + 2 H+ + Diphosphate  (cytosol)
   Genes: guaA [b2507]

Genes: purB, purA, purH, purK, purE, pyrI, pyrB, pyrG, pyrD, pyrC, purN, purT, purF, guaC, guaA, guaB, pyrF, pyrE, purD, purM, purC, purL